One subsystem of Model Exported from COBRA Toolbox (emilpaulitz/PCM), a genome-scale metabolic model of Arabidopsis thaliana: 4 reactions and 13 genes.

reaction | equation | compartment | EC | gene rule | PMID
succinate:quinone oxidoreductase | Quinone + Succinate => 2 H+, proton + Fumarate + Hydroquinone | chloroplast | 1.3.5.1 | LOC104423370 | -
4-aminobutanoate:2-oxoglutarate aminotransferase | alpha-Ketoglutarate, 2-Oxoglutarate + H+, proton + 4-Aminobutanoate <=> Glutamate + Succinate semialdehyde | chloroplast | 2.6.1.19 | Potri.016G018500 or Potri.006G020900 | -
L-glutamate 1-carboxy-lyase (4-aminobutanoate-forming) | Glutamate + H+, proton => CO2, carbon dioxide + 4-Aminobutanoate | chloroplast | 4.1.1.15 | Potri.T059300 or Potri.010G100500 or Potri.T059200 or Potri.008G141100 or Potri.004G075300 or Potri.004G075200 or Potri.012G039000 | -
succinate-semialdehyde:NAD+ oxidoreductase | H2O, water + NAD+ + Succinate semialdehyde => NADH + H+, proton + Succinate | chloroplast | 1.2.1.16, 1.2.1.24 | Potri.016G102000 or Potri.010G174000 or Potri.008G081900 | -

Subsystem: Butanoate metabolism